Biosynthesis of amino acids - Salvelinus sp. IW2-2015 (Arctic char)
KEGG pathway salp01230
Organism: Salvelinus sp. IW2-2015 (Arctic char) (Eukaryotes > Animals > Fishes > other Teleostei)
The steps and any description are KEGG's general ones. This genome's genes are matched to them by orthology.
Class: Pathway map

This map presents a modular architecture of the biosynthesis pathways of twenty amino acids, which may be viewed as consisting of the core part and its extensions. The core part is the KEGG module for conversion of three-carbon compounds from glyceraldehyde-3P to pyruvate, together with the pathways around serine and glycine. This KEGG module is the most conserved one in the KEGG MODULE database and is found in almost all the completely sequenced genomes. The extensions are the pathways containing the reaction modules RM001, RM033, RM032, and RM002 for biosynthesis of branched-chain amino acids (left) and basic amino acids (bottom), and the pathways for biosynthesis of histidine and aromatic amino acids (top right). It is interesting to note that the so-called essential amino acids that cannot be synthesized in human and other organisms generally appear in these extensions. Furthermore, the bottom extension of basic amino acids appears to be most divergent containing multiple pathways for lysine biosynthesis and multiple gene sets for arginine biosynthesis.

## Glycolysis, core module involving three-carbon compounds (module M00002, complete in this genome)
1) Glycerone phosphate <=> D-Glyceraldehyde 3-phosphate. D-Glyceraldehyde 3-phosphate <=> Glycerone phosphate (R01015, EC 5.3.1.1). Catalysed by triosephosphate isomerase (TIM): 111955227, 111955672, 111958987, 111965223.
2) D-Glyceraldehyde 3-phosphate <=> 3-Phospho-D-glyceroyl phosphate. D-Glyceraldehyde 3-phosphate + Orthophosphate + NAD+ <=> 3-Phospho-D-glyceroyl phosphate + NADH + H+ (R01061, EC 1.2.1.12). Catalysed by glyceraldehyde 3-phosphate dehydrogenase (phosphorylating): 111955070, 111955670, 111955671, gapdh (111978076), 112081056.
3) 3-Phospho-D-glyceroyl phosphate <=> 3-Phospho-D-glycerate. ATP + 3-Phospho-D-glycerate <=> ADP + 3-Phospho-D-glyceroyl phosphate (R01512, EC 2.7.2.3). Catalysed by phosphoglycerate kinase: 111950397, 111980258.
4) 3-Phospho-D-glycerate <=> 2-Phospho-D-glycerate. 2-Phospho-D-glycerate <=> 3-Phospho-D-glycerate (R01518, EC 5.4.2.11). Catalysed by 2,3-bisphosphoglycerate-dependent phosphoglycerate mutase: pgam2 (111961670), 111968082, 111969290, 111977859.
5) 2-Phospho-D-glycerate <=> Phosphoenolpyruvate. 2-Phospho-D-glycerate <=> Phosphoenolpyruvate + H2O (R00658, EC 4.2.1.11). Catalysed by enolase 1/2/3: 111955288, 111955666, eno1b (111964220), 111970286, 112073407, 112075978, 112081044; enolase 4: eno4 (111978825).
6) Phosphoenolpyruvate => Pyruvate. ATP + Pyruvate <=> ADP + Phosphoenolpyruvate (R00200, EC 2.7.1.40). Catalysed by pyruvate kinase: 111969336, 111974719, pklr (112074061).

## Urea cycle (module M00029, complete in this genome)
1) Ammonia => Carbamoyl phosphate. 2 ATP + Ammonia + CO2 + H2O <=> 2 ADP + Orthophosphate + Carbamoyl phosphate (R00149, EC 6.3.4.16). Catalysed by carbamoyl-phosphate synthase (ammonia): cps1 (112068953).
2) Carbamoyl phosphate + L-Ornithine => L-Citrulline. Carbamoyl phosphate + L-Ornithine <=> Orthophosphate + L-Citrulline (R01398, EC 2.1.3.3). Catalysed by ornithine carbamoyltransferase: otc (111979303).
3) L-Citrulline + L-Aspartate => N-(L-Arginino)succinate. ATP + L-Citrulline + L-Aspartate <=> AMP + Diphosphate + N-(L-Arginino)succinate (R01954, EC 6.3.4.5). Catalysed by argininosuccinate synthase: ass1 (111964024).
4) N-(L-Arginino)succinate => L-Arginine + Fumarate. N-(L-Arginino)succinate <=> Fumarate + L-Arginine (R01086, EC 4.3.2.1). Catalysed by argininosuccinate lyase: asl (111950658).
5) L-Arginine => L-Ornithine + Urea. L-Arginine + H2O <=> L-Ornithine + Urea (R00551, EC 3.5.3.1). Catalysed by arginase: arg1 (111967736), 111978556, arg2 (112077245).

## Pentose phosphate pathway, non-oxidative phase, fructose-6P => ribose-5P (module M00007, complete in this genome)
1) D-Fructose 6-phosphate + D-Glyceraldehyde 3-phosphate <=> D-Erythrose 4-phosphate + D-Xylulose 5-phosphate (R01067, EC 2.2.1.1). Catalysed by transketolase: 111966266, 111970402, 111976989, tktb (112075449).
2) D-Erythrose 4-phosphate + D-Fructose 6-phosphate <=> Sedoheptulose 7-phosphate + D-Glyceraldehyde 3-phosphate. Sedoheptulose 7-phosphate + D-Glyceraldehyde 3-phosphate <=> D-Erythrose 4-phosphate + D-Fructose 6-phosphate (R08575, EC 2.2.1.2). Catalysed by transaldolase: taldo1 (112079143).
3) Sedoheptulose 7-phosphate + D-Glyceraldehyde 3-phosphate <=> D-Ribose 5-phosphate + D-Xylulose 5-phosphate (R01641, EC 2.2.1.1). Catalysed by transketolase: 111966266, 111970402, 111976989, tktb.
4) D-Xylulose 5-phosphate <=> D-Ribulose 5-phosphate. D-Ribulose 5-phosphate <=> D-Xylulose 5-phosphate (R01529, EC 5.1.3.1). Catalysed by ribulose-phosphate 3-epimerase: rpe (111978996).
5) D-Ribulose 5-phosphate <=> D-Ribose 5-phosphate. D-Ribose 5-phosphate <=> D-Ribulose 5-phosphate (R01056, EC 5.3.1.6). Catalysed by ribose 5-phosphate isomerase A: 112075615, rpia (112076301).

## Citrate cycle, first carbon oxidation, oxaloacetate => 2-oxoglutarate (module M00010, complete in this genome)
1) Oxaloacetate + Acetyl-CoA => Citrate. Citrate + CoA <=> Acetyl-CoA + H2O + Oxaloacetate (R00351, EC 2.3.3.1). Catalysed by citrate synthase: 111966711, 111970231, 111976366.
2) Citrate => Isocitrate. Citrate <=> cis-Aconitate + H2O (R01325, EC 4.2.1.3). Catalysed by aconitate hydratase: aco1 (111954341), 111960185, 111967901, 111977741, 112069944, 112072163, 112080051. Then: Isocitrate <=> cis-Aconitate + H2O (R01900, EC 4.2.1.3). Catalysed by aconitate hydratase: aco1, 111960185, 111967901, 111977741, 112069944, 112072163, 112080051. Alternatively: Citrate <=> Isocitrate (R01324, EC 4.2.1.3). Catalysed by aconitate hydratase: aco1, 111960185, 111967901, 111977741, 112069944, 112072163, 112080051.
3) Isocitrate => 2-Oxoglutarate. Isocitrate + NADP+ <=> Oxalosuccinate + NADPH + H+ (R01899, EC 1.1.1.42). Catalysed by isocitrate dehydrogenase: 111953090, 111962433, idh1 (111976757), 112070136. Then: Oxalosuccinate <=> 2-Oxoglutarate + CO2 (R00268, EC 1.1.1.42). Catalysed by isocitrate dehydrogenase: 111953090, 111962433, idh1, 112070136. Alternatively: Isocitrate + NADP+ <=> 2-Oxoglutarate + CO2 + NADPH + H+ (R00267, EC 1.1.1.42). Catalysed by isocitrate dehydrogenase: 111953090, 111962433, idh1, 112070136. Alternatively: Isocitrate + NAD+ <=> 2-Oxoglutarate + CO2 + NADH + H+ (R00709, EC 1.1.1.41). Catalysed by isocitrate dehydrogenase (NAD+): 111962559, 111966818, 111976766, idh3a (112077144).

## Serine biosynthesis, glycerate-3P => serine (module M00020, complete in this genome)
1) 3-Phospho-D-glycerate <=> 3-Phosphonooxypyruvate. 3-Phospho-D-glycerate + NAD+ <=> 3-Phosphonooxypyruvate + NADH + H+ (R01513, EC 1.1.1.95). Catalysed by D-3-phosphoglycerate dehydrogenase / 2-oxoglutarate reductase: phgdh (111959716), 111974903.
2) 3-Phosphonooxypyruvate <=> O-Phospho-L-serine. O-Phospho-L-serine + 2-Oxoglutarate <=> 3-Phosphonooxypyruvate + L-Glutamate (R04173, EC 2.6.1.52). Catalysed by phosphoserine aminotransferase: psat1 (112071973).
3) O-Phospho-L-serine => L-Serine. O-Phospho-L-serine + H2O <=> L-Serine + Orthophosphate (R00582, EC 3.1.3.3). Catalysed by phosphoserine phosphatase: 111949658, 111959061.

## Proline biosynthesis, glutamate => proline (module M00015, complete in this genome)
1) L-Glutamate => L-Glutamyl 5-phosphate. ATP + L-Glutamate <=> ADP + L-Glutamyl 5-phosphate (R00239, EC 2.7.2.11). Catalysed by delta-1-pyrroline-5-carboxylate synthetase: 111967694, 111978098, 111978158.
2) L-Glutamyl 5-phosphate => L-Glutamate 5-semialdehyde. L-Glutamate 5-semialdehyde + Orthophosphate + NADP+ <=> L-Glutamyl 5-phosphate + NADPH + H+ (R03313, EC 1.2.1.41). Catalysed by delta-1-pyrroline-5-carboxylate synthetase: 111967694, 111978098, 111978158.
3) L-Glutamate 5-semialdehyde => (S)-1-Pyrroline-5-carboxylate. L-Glutamate 5-semialdehyde <=> (S)-1-Pyrroline-5-carboxylate + H2O (R03314). Non-enzymatic.
4) (S)-1-Pyrroline-5-carboxylate => L-Proline. L-Proline + NADP+ <=> (S)-1-Pyrroline-5-carboxylate + NADPH + H+ (R01251, EC 1.5.1.2). Catalysed by pyrroline-5-carboxylate reductase: 111975467, 112074414.

## Cysteine biosynthesis, homocysteine + serine => cysteine (module M00338, complete in this genome)
1) L-Serine + L-Homocysteine => L-Cystathionine. L-Serine + L-Homocysteine <=> L-Cystathionine + H2O (R01290, EC 4.2.1.22). Catalysed by cystathionine beta-synthase: 111959713, 111979408.
2) L-Cystathionine => L-Cysteine. L-Cystathionine + H2O <=> L-Cysteine + Ammonia + 2-Oxobutanoate (R01001, EC 4.4.1.1). Catalysed by cystathionine gamma-lyase: 111952371, 111975559.

## Further reactions
* 3-Methyl-2-oxobutanoic acid <=> L-Valine. L-Valine + 2-Oxoglutarate <=> 3-Methyl-2-oxobutanoic acid + L-Glutamate (R01214, EC 2.6.1.42). Catalysed by branched-chain amino acid aminotransferase: 111951300, bcat2 (111980715), 111980716, 111981083.
* (S)-3-Methyl-2-oxopentanoic acid <=> L-Isoleucine. L-Isoleucine + 2-Oxoglutarate <=> (S)-3-Methyl-2-oxopentanoic acid + L-Glutamate (R02199, EC 2.6.1.42). Catalysed by branched-chain amino acid aminotransferase: 111951300, bcat2, 111980716, 111981083.
* L-Glutamate => N-Acetyl-L-glutamate. Acetyl-CoA + L-Glutamate <=> CoA + N-Acetyl-L-glutamate (R00259, EC 2.3.1.1). Catalysed by N-acetylglutamate synthase: nags (111981461).
* L-Threonine => 2-Oxobutanoate. L-Threonine <=> 2-Oxobutanoate + Ammonia (R00996, EC 4.3.1.19). Catalysed by threonine dehydratase: 111951755, 111977537; L-serine/L-threonine ammonia-lyase: 111957459, sdsl (111968541), 111974151.
* L-Methionine => S-Adenosyl-L-methionine. Orthophosphate + Diphosphate + S-Adenosyl-L-methionine <=> ATP + L-Methionine + H2O (R00177, EC 2.5.1.6). Catalysed by S-adenosylmethionine synthetase: mat2b (111950779), 111952013, 111957621, 111961505, mat2aa (111964114), 111974713, 111978649, mat2al (111980661).
* N-Acetylornithine => L-Ornithine. N-Acetylornithine + H2O <=> Acetate + L-Ornithine (R00669, EC 3.5.1.14). Catalysed by aminoacylase: acy1 (112070374).
* D-Fructose 6-phosphate <=> D-Fructose 1,6-bisphosphate. ATP + D-Fructose 6-phosphate <=> ADP + D-Fructose 1,6-bisphosphate (R00756, EC 2.7.1.11). Catalysed by 6-phosphofructokinase 1: 111956751, 111966146, pfkmb (111966894), pfkpa (111973068), pfkma (111977011), 112069245.
* D-Fructose 1,6-bisphosphate <=> D-Glyceraldehyde 3-phosphate. D-Fructose 1,6-bisphosphate <=> Glycerone phosphate + D-Glyceraldehyde 3-phosphate (R01068, EC 4.1.2.13). Catalysed by fructose-bisphosphate aldolase, class I: 111958791, 111965407, 111971469, 111977089, 111978232, aldoaa (111982014), 111982609, 112069061.
* Phenylpyruvate => L-Phenylalanine. L-Phenylalanine + 2-Oxoglutarate <=> Phenylpyruvate + L-Glutamate (R00694, EC 2.6.1.1). Catalysed by aspartate aminotransferase, cytoplasmic: got1l1 (111957496), got1 (111978120), 112072820, 112079175; aspartate aminotransferase, mitochondrial: 111952576, 111962380, 111969421, 111974112.
* 3-(4-Hydroxyphenyl)pyruvate => L-Tyrosine. L-Tyrosine + 2-Oxoglutarate <=> 3-(4-Hydroxyphenyl)pyruvate + L-Glutamate (R00734, EC 2.6.1.1). Catalysed by aspartate aminotransferase, cytoplasmic: got1l1, got1, 112072820, 112079175; aspartate aminotransferase, mitochondrial: 111952576, 111962380, 111969421, 111974112.
* D-Ribose 5-phosphate => 5-Phospho-alpha-D-ribose 1-diphosphate. ATP + D-Ribose 5-phosphate <=> AMP + 5-Phospho-alpha-D-ribose 1-diphosphate (R01049, EC 2.7.6.1). Catalysed by ribose-phosphate pyrophosphokinase: 111950293, 111967193, prps2 (111970889), 111981761, 112071087, 112077534.
* Pyruvate => Oxaloacetate. ATP + Pyruvate + HCO3- <=> ADP + Orthophosphate + Oxaloacetate (R00344, EC 6.4.1.1). Catalysed by pyruvate carboxylase: 111950242, 111964167.
* L-Aspartate <=> Oxaloacetate. L-Aspartate + 2-Oxoglutarate <=> Oxaloacetate + L-Glutamate (R00355, EC 2.6.1.1). Catalysed by aspartate aminotransferase, cytoplasmic: got1l1, got1, 112072820, 112079175; aspartate aminotransferase, mitochondrial: 111952576, 111962380, 111969421, 111974112.
* L-Aspartate => L-Asparagine. ATP + L-Aspartate + L-Glutamine + H2O <=> AMP + Diphosphate + L-Asparagine + L-Glutamate (R00578, EC 6.3.5.4). Catalysed by asparagine synthase (glutamine-hydrolysing): asns (111955239), 111955843.
* L-Glutamate => L-Glutamine. ATP + L-Glutamate + Ammonia <=> ADP + Orthophosphate + L-Glutamine (R00253, EC 6.3.1.2). Catalysed by glutamine synthetase: 111956706, 111961094, 111972373, 111975663, 111979495.
* L-Threonine <=> Glycine. L-Threonine <=> Glycine + Acetaldehyde (R00751, EC 4.1.2.48). Catalysed by threonine aldolase: tha1 (111977723).
* Glycine <=> L-Serine. 5,10-Methylenetetrahydrofolate + Glycine + H2O <=> Tetrahydrofolate + L-Serine (R00945, EC 2.1.2.1). Catalysed by glycine hydroxymethyltransferase: 112069557.
* L-Serine => Pyruvate. L-Serine <=> Pyruvate + Ammonia (R00220, EC 4.3.1.17, 4.3.1.19). Catalysed by threonine dehydratase: 111951755, 111977537; L-serine/L-threonine ammonia-lyase: 111957459, sdsl, 111974151.
* 2-Oxoglutarate <=> L-Glutamate. L-Alanine + 2-Oxoglutarate <=> Pyruvate + L-Glutamate (R00258, EC 2.6.1.2). Catalysed by alanine transaminase: 111953785, 111957024, 111957186, gpt2 (111969252), si:ch211-217a12.1 (111973137), 111974290, 111975277, 111979434.
* (S)-1-Pyrroline-5-carboxylate => L-Proline. L-Proline + NAD+ <=> (S)-1-Pyrroline-5-carboxylate + NADH + H+ (R01248, EC 1.5.1.2). Catalysed by pyrroline-5-carboxylate reductase: 111975467, 112074414.
* L-Phenylalanine => L-Tyrosine. Tetrahydrobiopterin + L-Phenylalanine + Oxygen <=> Dihydrobiopterin + L-Tyrosine + H2O (R01795, EC 1.14.16.1). Catalysed by phenylalanine-4-hydroxylase: 111951387, pah (111982823).
* L-Leucine <=> 4-Methyl-2-oxopentanoate. L-Leucine + 2-Oxoglutarate <=> 4-Methyl-2-oxopentanoate + L-Glutamate (R01090, EC 2.6.1.42). Catalysed by branched-chain amino acid aminotransferase: 111951300, bcat2, 111980716, 111981083.

## Modules complete in this genome
* Serine biosynthesis, glycerate-3P => serine (M00020)
* Urea cycle (M00029)
* Cysteine biosynthesis, homocysteine + serine => cysteine (M00338)
* Citrate cycle, first carbon oxidation, oxaloacetate => 2-oxoglutarate (M00010)
* Glycolysis, core module involving three-carbon compounds (M00002)
* PRPP biosynthesis, ribose-5P => PRPP (M00005)
* Pentose phosphate pathway, non-oxidative phase, fructose-6P => ribose-5P (M00007)
* Proline biosynthesis, glutamate => proline (M00015)
* Arginine biosynthesis, ornithine => arginine (M00844)
